Glyoxylate and dicarboxylate metabolism in an organism or community that the file does not name
Subsystem of SRR9220527.asm1 (Gibbons-Lab/2021_microbiome_course_data), a genome-scale metabolic model of an organism or community that the file does not name. It holds 6 reactions and 5 genes.
The model file names no subsystems; reactions are grouped by the subsystem or pathway that their identifiers have in BiGG, VMH, KEGG or MetaCyc, so a group may be only a fragment of its pathway.

1. 2-dehydro-3-deoxy-phosphogluconate aldolase, EC 4.1.3.16, 4.1.3.42
   4 Hydroxy 2 oxoglutarate <-> Glyoxylate + Pyruvate  (cytosol)

2. Glyoxylate oxidase
   Glyoxylate + H2O + NAD+ -> 2 H+ + NADH + Oxalate  (cytosol)
   Genes: k141_17_13 or k141_25_96

3. Glyoxylate dehydrogenase, EC 1.2.3.5
   Glyoxylate + H2O + O2 -> Hydrogen peroxide + H+ + Oxalate  (cytosol)
   Genes: k141_50_86

4. Serine-glyoxilate aminotransferase, EC 2.6.1.45
   Glyoxylate + L-Serine <-> Glycine + Hydroxypyruvate  (cytosol)

5. (3R)-3-Hydroxybutanoyl-CoA hydro-lyase, EC 4.2.1.55
   (R)-3-Hydroxybutyryl-CoA <-> Crotonoyl-CoA + H2O  (cytosol)
   Genes: k141_0_172

6. Tartronate semialdehyde reductase (NADP)
   2-Hydroxy-3-oxopropanoate + H+ + NADPH -> (R)-Glycerate + NADP+  (cytosol)
   Genes: k141_33_149